# Degradation of aromatic compounds - Tepidibacter aestuarii
KEGG pathway teb01220
Organism: Tepidibacter aestuarii (Prokaryotes > Bacteria > Clostridia > Tepidibacter)
Derived from the reference map by orthology, which does not show that the pathway is active here.
Class: Pathway map

[Reactions]
1-Hydroxymethylnaphthalene => 1-Naphthaldehyde. 1-Hydroxymethylnaphthalene + NAD+ <=> 1-Naphthaldehyde + NADH + H+ (R06917, EC 1.1.1.1). Catalysed by alcohol dehydrogenase: yiaY (T8CH_1649), yiaY (T8CH_3435).
(2-Naphthyl)methanol => 2-Naphthaldehyde. (2-Naphthyl)methanol + NAD+ <=> 2-Naphthaldehyde + NADH + H+ (R06927, EC 1.1.1.1). Catalysed by alcohol dehydrogenase: yiaY.
